Gut microbiome atlas model msp_0053: alpha-Linolenic acid metabolism
Organism: [Eubacterium] siraeum (metagenomic species pangenome msp_0053)
3 reactions.
The model file names no subsystems; reactions are grouped by the subsystem or pathway that their identifiers have in BiGG, VMH, KEGG or MetaCyc, so a group may be only a fragment of its pathway.

1. rxn07679, EC 4.2.1.17, 4.2.1.74
   H2O + trans-2-Enoyl-OPC8-CoA -> 3-Hydroxy-OPC8-CoA  (cytosol)

2. rxn07683, EC 4.2.1.17, 4.2.1.74
   H2O + trans-2-Enoyl-OPC6-CoA -> 3-Hydroxy-OPC6-CoA  (cytosol)

3. rxn07687, EC 4.2.1.17, 4.2.1.74
   H2O + trans-2-Enoyl-OPC4-CoA -> 3-Hydroxy-OPC4-CoA  (cytosol)